Valine, leucine, and isoleucine metabolism in Citrobacter freundii str ballerup 7851 39
Subsystem of AGORA2 Citrobacter freundii str ballerup 7851 39, a genome-scale metabolic model of Citrobacter freundii str ballerup 7851 39, version 2.01. It holds 35 reactions and 40 genes.

1. acyl-CoA dehydrogenase (Isobutiryl-CoA), EC 1.3.8.1
   2 isobutyryl-CoA(4-) + O2 -> 2 2-Methylprop-2-enoyl-CoA + 2 H2O  (cytosol)
   Genes: CFB_RS00130

2. L-2-aminohexanedioate:L-cysteine:L-valine ligase (AMP-forming, valine-inverting)
   L-2-aminoadipate(1-) + 3 ATP + L-cysteine + H2O + L-valine <-> 3 AMP + delta(L-2-Aminoadipyl)-L-cysteinyl-D-valine + 3 H+ + 3 Diphosphate  (cytosol)
   Genes: WP_016154394.1

3. (2S)-alpha-Leucine 2,3-aminomutase
   L-leucine <-> (3R)-beta-Leucine  (cytosol)
   Genes: CFB_RS11250

4. dihydroxy-acid dehydratase (2,3-dihydroxy-3-methylbutanoate), EC 4.2.1.9
   (R)-2,3-Dihydroxy-3-methylbutanoate -> 3-methyl-2-oxobutanoate + H2O  (cytosol)
   Genes: 670484.3.4616.peg

5. 3-methyl-2-oxobutanoate synthase, EC 2.3.3.13, 4.1.3.12
   3-Carboxy-3-hydroxy-4-methylpentanoate + CoA + H+ <-> 3-methyl-2-oxobutanoate + Acetyl-CoA + H2O  (cytosol)
   Genes: 670484.3.4418.peg

6. Valine Transaminase, EC 2.6.1.42, 2.6.1.6
   2-Oxoglutarate + L-valine <-> 3-methyl-2-oxobutanoate + L-glutamate  (cytosol)
   Genes: 670484.3.4617_18.peg

7. Valine-pyruvate aminotransferase, reversible, EC 2.6.1.66
   Pyruvate + L-valine <-> 3-methyl-2-oxobutanoate + L-alanine  (cytosol)
   Genes: 670484.3.3757.peg

8. Isoleucine Transaminase, EC 2.6.1.42
   2-Oxoglutarate + L-isoleucine <-> 3-methyl-2-oxopentanoate + L-glutamate  (cytosol)
   Genes: 670484.3.4617_18.peg

9. 2-oxoisovalerate dehydrogenase (acylating; 3-methyl-2-oxopentanoate), EC 1.2.1.25
   3-methyl-2-oxopentanoate + CoA + NAD+ -> 2-methylbutanoyl-CoA(4-) + CO2 + NADH  (cytosol)

10. (S)-2-methylbutanoyl-CoA:oxygen 2,3-oxidoreductase, EC 1.3.8.1
   2 2-methylbutanoyl-CoA(4-) + O2 -> 2 2-methylcrotonoyl-CoA(4-) + 2 H2O  (cytosol)
   Genes: CFB_RS00130

11. Leucine Transaminase, EC 2.6.1.42, 2.6.1.6, 2.6.1.67
   2-Oxoglutarate + L-leucine <-> 4-methyl-2-oxopentanoate + L-glutamate  (cytosol)
   Genes: 670484.3.4617_18.peg

12. 2-oxoisovalerate dehydrogenase (acylating; 4-methyl-2-oxopentaoate), EC 1.2.1.25
   4-methyl-2-oxopentanoate + CoA + NAD+ <-> CO2 + Isovaleryl-CoA + NADH  (cytosol)

13. 3-Methylbutanoyl-CoA:(acceptor) 2,3-oxidoreductase, EC 1.3.8.4
   FAD + Isovaleryl-CoA <-> 3-methylbut-2-enoyl-CoA(4-) + FADH2  (cytosol)
   Genes: WP_019078204.1

14. 3 hydroxyisobutyrate dehydrogenase, EC 1.1.1.31
   3-hydroxy-2-methylpropanoate + NAD+ -> 2-methyl-3-oxopropanoate + H+ + NADH  (cytosol)
   Genes: CFB_RS06850 or CFB_RS11590 or CFB_RS23545

15. (2R,3S)-3-methylmalate:NAD+ oxidoreductase
   D-erythro-3-Methylmalate + NAD+ -> 2-Oxobutanoate + CO2 + NADH  (cytosol)
   Genes: 670484.3.4417.peg

16. (S)-2-Aceto-2-hydroxybutanoate pyruvate-lyase (carboxylating), EC 2.2.1.6
   2-Oxobutanoate + Hydroxy ethyl Thiamin diphosphate <-> (S)-2-Aceto-2-hydroxybutanoate + Thiamine diphosphate  (cytosol)
   Genes: 670484.3.3655_6.peg or 670484.3.3656_7.peg or 670484.3.4420_6.peg or 670484.3.4421_7.peg or 670484.3.4618_7.peg or 670484.3.4619_6.peg

17. (S)-2-Aceto-2-hydroxybutanoate isomerase, EC 1.1.1.86, 5.4.99.3
   (S)-2-Aceto-2-hydroxybutanoate <-> (R)-3-Hydroxy-3-methyl-2-oxopentanoate  (cytosol)
   Genes: (CFB_RS23875 or WP_003844614.1) or (WP_003844614.1 or CFB_RS23875)

18. (R)-2,3-Dihydroxy-3-methylpentanoate:NADP+ oxidoreductase, EC 1.1.1.86
   (R)-2,3-Dihydroxy-3-methylpentanoate + NADP+ <-> (R)-3-Hydroxy-3-methyl-2-oxopentanoate + H+ + NADPH  (cytosol)
   Genes: (CFB_RS23875 or WP_003844614.1) or (CFB_RS23875 or WP_003844614.1)

19. ketol-acid reductoisomerase (2-Acetolactate), EC 1.1.1.86
   (S)-2-Aceto-2-hydroxybutanoate + H+ + NADPH <-> (R)-2,3-Dihydroxy-3-methylpentanoate + NADP+  (cytosol)
   Genes: 670484.3.4612.peg

20. Dihydroxy-acid dehydratase (2,3-dihydroxy-3-methylpentanoate), EC 4.2.1.9
   (R)-2,3-Dihydroxy-3-methylpentanoate -> 3-methyl-2-oxopentanoate + H2O  (cytosol)
   Genes: 670484.3.4616.peg

21. pyruvatethiamin diphosphate acetaldehydetransferase, EC 2.2.1.6
   H+ + Pyruvate + Thiamine diphosphate -> CO2 + Hydroxy ethyl Thiamin diphosphate  (cytosol)
   Genes: CFB_RS11800 or ((ilvN or CFB_RS22910 or CFB_RS23905 or CFB_RS19055) and (CFB_RS22905 or CFB_RS23910 or CFB_RS19050)) or CFB_RS23085 or CFB_RS11800

22. 2-Acetolactate pyruvate-lyase (carboxylating), EC 2.2.1.6
   (S)-2-Acetolactate + Thiamine diphosphate <-> Hydroxy ethyl Thiamin diphosphate + Pyruvate  (cytosol)
   Genes: 670484.3.3655_6.peg or 670484.3.3656_7.peg or 670484.3.4420_6.peg or 670484.3.4421_7.peg or 670484.3.4618_7.peg or 670484.3.4619_6.peg

23. Lipoamide synthase, EC 1.2.4.1
   S-Acetyldihydrolipoamide + Thiamine diphosphate -> Hydroxy ethyl Thiamin diphosphate + lipoamide  (cytosol)
   Genes: CFB_RS23085

24. 3-isopropylmalate dehydrogenase (EC 1.1.1.85)
   3-Carboxy-2-hydroxy-4-methylpentanoate + NAD+ <-> 3-Carboxy-4-methyl-2-oxopentanoate + H+ + NADH  (cytosol)
   Genes: 670484.3.4417.peg

25. 2-Oxo-4-methyl-3-carboxypentanoate decarboxylation, EC 1.1.1.85
   3-Carboxy-4-methyl-2-oxopentanoate + H+ -> 4-methyl-2-oxopentanoate + CO2  (cytosol)

26. 3-isopropylmalate dehydratase, EC 4.2.1.33
   3-Carboxy-2-hydroxy-4-methylpentanoate <-> 2-Isopropylmaleate + H2O  (cytosol)
   Genes: 670484.3.4415_16.peg or 670484.3.4416_15.peg

27. 2-isopropylmalate hydratase, EC 4.2.1.33
   2-Isopropylmaleate + H2O <-> 3-Carboxy-3-hydroxy-4-methylpentanoate  (cytosol)
   Genes: 670484.3.4415_16.peg or 670484.3.4416_15.peg

28. ketol-acid reductoisomerase (2,3-dihydroxy-3-methylbutanoate), EC 1.1.1.86
   (R)-2,3-Dihydroxy-3-methylbutanoate + NADP+ <-> (S)-2-Acetolactate + H+ + NADPH  (cytosol)
   Genes: 670484.3.4612.peg

29. (S)-2-Acetolactate isomerase, EC 5.4.99.3, 1.1.1.86
   (S)-2-Acetolactate <-> 2-Oxo-3-hydroxyisovalerate  (cytosol)
   Genes: 670484.3.4612.peg

30. ketol-acid reductoisomerase (2,3-dihydroxy-3-methylbutanoate), EC 1.1.1.86
   (R)-2,3-Dihydroxy-3-methylbutanoate + NADP+ <-> 2-Oxo-3-hydroxyisovalerate + H+ + NADPH  (cytosol)
   Genes: 670484.3.4612.peg

31. 2-Methylacetyl-CoA thiolase, EC 2.3.1.16
   2-methylacetoacetyl-CoA(4-) + CoA -> Acetyl-CoA + Propanoyl-CoA  (cytosol)
   Genes: CFB_RS06845 or CFB_RS23550 or CFB_RS11060

32. Methylmalonyl Coenzyme A Decarboxylase, EC 4.1.1.9
   H+ + (S)-methylmalonyl-CoA(5-) -> CO2 + Propanoyl-CoA  (cytosol)
   Genes: CFB_RS14830 or WP_016154367.1

33. (2R,3S)-2-methylmalyl-CoA hydro-lyase (2-methylfumaryl-CoA-forming)
   L-erythro-3-Methylmalyl-CoA <-> H2O + H+ + Mesaconyl-CoA  (cytosol)
   Genes: CFB_RS11590 or CFB_RS23545

34. methylmalonate-semialdehyde dehydrogenase (propanol), EC 1.2.1.27
   CoA + NAD+ + Propanal -> H+ + NADH + Propanoyl-CoA  (cytosol)
   Genes: CFB_RS09710

35. 3-oxoacid CoA-transferase (Succinyl-CoA: acetoacetate), EC 2.8.3.5
   Acetoacetate + Succinyl-CoA -> Acetoacetyl-CoA + Succinate  (cytosol)
   Genes: CFB_RS06840 or CFB_RS06835

Genes: CFB_RS23875, WP_003844614.1, 670484.3.4418.peg, 670484.3.3655_6.peg, 670484.3.3656_7.peg, 670484.3.4420_6.peg, 670484.3.4421_7.peg, 670484.3.4618_7.peg, 670484.3.4619_6.peg, CFB_RS11800, ilvN, CFB_RS22910, CFB_RS23905, CFB_RS19055, CFB_RS22905, CFB_RS23910, CFB_RS19050, CFB_RS23085, CFB_RS00130, WP_019078204.1, WP_016154394.1, 670484.3.4612.peg, CFB_RS11250, 670484.3.4616.peg, CFB_RS06850, CFB_RS11590, CFB_RS23545, 670484.3.4617_18.peg, 670484.3.4417.peg, 670484.3.4415_16.peg, 670484.3.4416_15.peg, CFB_RS06845, CFB_RS23550, CFB_RS11060, CFB_RS14830, WP_016154367.1, CFB_RS09710, CFB_RS06840, CFB_RS06835, 670484.3.3757.peg